Lactobacillus salivarius strain 609_LSAL (Tjmoutinho/Lactobacillus): Galactose metabolism
Organism: Ligilactobacillus salivarius
12 reactions and 14 genes.
The model file names no subsystems; reactions are grouped by the subsystem or pathway that their identifiers have in BiGG, VMH, KEGG or MetaCyc, so a group may be only a fragment of its pathway.

- UTP + D-Tagatose 6-phosphate <=> UDP + H+ + D-Tagatose 1,6-biphosphate in the cytosol. UTP:D-Tagatose 6-phosphate 1-phosphotransferase (EC 2.7.1.11), encoded by 1624_._26_._peg_._1249 or 1624_._26_._peg_._575.
- CTP + D-Tagatose 6-phosphate <=> H+ + CDP + D-Tagatose 1,6-biphosphate in the cytosol. CTP:D-Tagatose 6-phosphate 1-phosphotransferase (EC 2.7.1.11), encoded by 1624_._26_._peg_._1249 or 1624_._26_._peg_._575.
- ATP + D-Tagatose 6-phosphate <=> ADP + H+ + D-Tagatose 1,6-biphosphate in the cytosol. ATP:D-tagatose-6-phosphate 1-phosphotransferase (EC 2.7.1.11, 2.7.1.144, 2.7.1.56), encoded by 1624_._26_._peg_._1100 or 1624_._26_._peg_._397 or (1624_._26_._peg_._1249 or 1624_._26_._peg_._575) or 1624_._26_._peg_._1059.
- ITP + D-Tagatose 6-phosphate <=> H+ + IDP + D-Tagatose 1,6-biphosphate in the cytosol. ITP:D-Tagatose 6-phosphate 1-phosphotransferase (EC 2.7.1.11), encoded by 1624_._26_._peg_._1249 or 1624_._26_._peg_._575.
- UDP-glucose <=> UDP-galactose in the cytosol. UDPglucose 4-epimerase (EC 5.1.3.2), encoded by 1624_._26_._peg_._1060 or 1624_._26_._peg_._1168 or 1624_._26_._peg_._824.
- UDP-galactose <=> UDP-D-galacto-1,4-furanose in the cytosol. UDP-D-galactopyranose furanomutase (EC 5.4.99.9), encoded by 1624_._26_._peg_._1673.
- UTP + D-Galactose 1-phosphate <=> PPi + UDP-galactose in the cytosol. UTP:alpha-D-galactose-1-phosphate uridylyltransferase (EC 2.7.7.10), encoded by 1624_._26_._peg_._1061 or 1624_._26_._peg_._886.
- H2O + Stachyose => Galactose + Melitose in the cytosol. a-galactosidase (stachyose) (EC 3.2.1.22), encoded by 1624_._26_._peg_._1062 or 1624_._26_._peg_._1063 or 1624_._26_._peg_._790.
- H2O + Melibiose <=> D-Glucose + Galactose in the cytosol. melibiose galactohydrolase (EC 3.2.1.22), encoded by 1624_._26_._peg_._1062 or 1624_._26_._peg_._1063 or 1624_._26_._peg_._790.
- ATP + Galactose <=> ADP + H+ + D-Galactose 1-phosphate in the cytosol. ATP:D-galactose 1-phosphotransferase (EC 2.7.1.6), encoded by 1624_._26_._peg_._1059.
- H2O + Melitose => Sucrose + Galactose in the cytosol. Raffinose galactohydrolase (EC 3.2.1.22), encoded by 1624_._26_._peg_._1062 or 1624_._26_._peg_._1063 or 1624_._26_._peg_._790.
- H2O + Manninotriose => Galactose + Melibiose in the cytosol. rxn03838 (EC 3.2.1.22), encoded by 1624_._26_._peg_._1062 or 1624_._26_._peg_._1063 or 1624_._26_._peg_._790.

Genes: 1624_._26_._peg_._1249, 1624_._26_._peg_._575, 1624_._26_._peg_._1100, 1624_._26_._peg_._397, 1624_._26_._peg_._1059, 1624_._26_._peg_._1060, 1624_._26_._peg_._1168, 1624_._26_._peg_._824, 1624_._26_._peg_._1673, 1624_._26_._peg_._1062, 1624_._26_._peg_._1063, 1624_._26_._peg_._790, 1624_._26_._peg_._1061, 1624_._26_._peg_._886